# Cardiolipin Biosynthesis CL(18:2(9Z,12Z)/20:4(5Z,8Z,11Z,14Z)/18:0/20:3(11Z,14Z,17Z)) (PW341262)

Organism: Mus musculus
Category: Metabolic
Propagated by homology from PW251705

## Description
Cardiolipin (CL) is an important component of the inner mitochondrial membrane where it constitutes about 20% of the total lipid composition. It is essential for the optimal function of numerous enzymes that are involved in mitochondrial energy metabolism (Wikipedia). Cardiolipin biosynthesis occurs mainly in the mitochondria, but there also exists an alternative synthesis route for CDP-diacylglycerol that takes place in the endoplasmic reticulum. This second route may supplement this pathway. All membrane-localized enzymes are coloured dark green in the image. First, dihydroxyacetone phosphate (or glycerone phosphate) from glycolysis is used by the cytosolic enzyme glycerol-3-phosphate dehydrogenase [NAD(+)] to synthesize sn-glycerol 3-phosphate. Second, the mitochondrial outer membrane enzyme glycerol-3-phosphate acyltransferase esterifies an acyl-group to the sn-1 position of sn-glycerol 3-phosphate to form 1-acyl-sn-glycerol 3-phosphate (lysophosphatidic acid or LPA). Third, the enzyme 1-acyl-sn-glycerol-3-phosphate acyltransferase converts LPA into phosphatidic acid (PA or 1,2-diacyl-sn-glycerol 3-phosphate) by esterifying an acyl-group to the sn-2 position of the glycerol backbone. PA is then transferred to the inner mitochondrial membrane to continue cardiolipin synthesis. Fourth, magnesium-dependent phosphatidate cytidylyltransferase catalyzes the conversion of PA into CDP-diacylglycerol. Fifth, CDP-diacylglycerol--glycerol-3-phosphate 3-phosphatidyltransferase synthesizes phosphatidylglycerophosphate (PGP). Sixth, phosphatidylglycerophosphatase and protein-tyrosine phosphatase dephosphorylates PGP to form phosphatidylglycerol (PG). Last, cardiolipin synthase catalyzes the synthesis of cardiolipin by transferring a phosphatidyl group from a second CDP-diacylglycerol to PG. It requires a divalent metal cation cofactor.

## Reactions among these elements
1. Dihydroxyacetone phosphate + NADH => Glycerol 3-phosphate + NAD; enzyme: Glycerol-3-phosphate dehydrogenase [NAD(+)], cytoplasmic (Gpd1)
2. Linoleoyl-CoA + Glycerol 3-phosphate => Coenzyme A + LysoPA(18:2(9Z,12Z)/0:0); enzyme: Glycerol-3-phosphate acyltransferase (Gpam), glycerol-3-phosphate acyltransferase
3. LysoPA(18:2(9Z,12Z)/0:0) + Arachidonyl-CoA => PA(18:2(9Z,12Z)/20:4(5Z,8Z,11Z,14Z)) + Coenzyme A; enzyme: 1-Acyl-sn-glycerol-3-phosphate acyltransferase epsilon (Agpat5)
4. Cytidine triphosphate + PA(18:2(9Z,12Z)/20:4(5Z,8Z,11Z,14Z)) => Pyrophosphate + CDP-DG(18:2(9Z,12Z)/20:4(5Z,8Z,11Z,14Z)); enzyme: Phosphatidate cytidylyltransferase 2 (Cds2)
5. CDP-DG(18:2(9Z,12Z)/20:4(5Z,8Z,11Z,14Z)) + Glycerol 3-phosphate => PGP(18:2(9Z,12Z)/20:4(5Z,8Z,11Z,14Z)) + Cytidine monophosphate; enzyme: CDP-diacylglycerol--glycerol-3-phosphate 3-phosphatidyltransferase, mitochondrial (Pgs1)

## Proteins
Glycerol-3-phosphate dehydrogenase [NAD(+)], cytoplasmic (Gpd1, P13707); Glycerol-3-phosphate dehydrogenase [NAD(+)], cytoplasmic (Gpd1, Q5DTS5); 1-Acyl-sn-glycerol-3-phosphate acyltransferase epsilon (Agpat5, Q9D1E8); 1-acyl-sn-glycerol-3-phosphate acyltransferase epsilon (Agpat5, Q8CGN6); Phosphatidate cytidylyltransferase 2 (Cds2, Q99L43); Phosphatidate cytidylyltransferase 2 (Cds2, Q6NSU1); CDP-diacylglycerol--glycerol-3-phosphate 3-phosphatidyltransferase, mitochondrial (Pgs1, Q8BHF7); CDP-diacylglycerol--glycerol-3-phosphate 3-phosphatidyltransferase, mitochondrial (Pgs1, Q8R4R7); Phosphatidylglycerophosphatase and protein-tyrosine phosphatase 1 (Ptpmt1, Q66GT5); Phosphatidylglycerophosphatase and protein-tyrosine phosphatase 1 (Ptpmt1, Q9D622); Glycerol-3-phosphate acyltransferase; Cardiolipin synthase

## Genes in the diagram
Gpam, Crls1

## Metabolites
Arachidonyl-CoA; CDP-DG(18:2(9Z,12Z)/20:4(5Z,8Z,11Z,14Z)); Coenzyme A; Cytidine monophosphate; Cytidine triphosphate; Dihydroxyacetone phosphate; Glycerol 3-phosphate; Hydrogen Ion; Linoleoyl-CoA; LysoPA(18:2(9Z,12Z)/0:0); NAD; NADH; PA(18:2(9Z,12Z)/20:4(5Z,8Z,11Z,14Z)); PG(16:0/16:0); PGP(18:2(9Z,12Z)/20:4(5Z,8Z,11Z,14Z)); Phosphate; Pyrophosphate; Water